A KEGG organism pathway
Organism: Sphingopyxis sp. USTB-05 (Prokaryotes > Bacteria > Alphaproteobacteria > Sphingopyxis)
Projected from a reference pathway through KEGG orthologs, so not all of it need apply to this organism.

Reactions:
Palmitoyl-CoA => Hexadecanoic acid. Palmitoyl-CoA + H2O <=> CoA + Hexadecanoic acid (R01274, EC 3.1.2.2, 3.1.2.20, 3.1.2.-). Catalysed by acyl-CoA thioesterase I: KEC45_04200; acyl-CoA thioesterase II: KEC45_05330; acyl-CoA thioesterase: KEC45_16610, KEC45_17065.

Compounds on the reference map, across all species:
Palmitoyl-CoA; Arachidonate; Hexadecanoic acid; Stearoyl-CoA; Oleoyl-CoA; (9Z)-Octadecenoic acid; Oleoyl-[acyl-carrier protein]; Octadecanoic acid; Linoleate; Eicosanoyl-CoA; Linoleoyl-CoA; Arachidonyl-CoA; gamma-Linolenoyl-CoA; Dihomo-gamma-linolenate; 8,11,14-Eicosatrienoyl-CoA; Octadecanoyl-[acyl-carrier protein]; Hexadecanoyl-[acp]; Icosanoic acid; (6Z,9Z,12Z)-Octadecatrienoic acid; (9Z,12Z,15Z)-Octadecatrienoic acid; (5Z,8Z,11Z,14Z,17Z)-Icosapentaenoic acid; (4Z,7Z,10Z,13Z,16Z,19Z)-Docosahexaenoic acid; Docosanoic acid; Erucic acid; Tetracosanoic acid; (15Z)-Tetracosenoic acid; Linoleoyl-[acyl-carrier protein]; alpha-Linolenoyl-ACP; (9Z,12Z,15Z)-Octadecatrienoyl-CoA; (6Z,9Z,12Z,15Z)-Octadecatetraenoyl-CoA; (8Z,11Z,14Z,17Z)-Icosatetraenoyl-CoA; (5Z,8Z,11Z,14Z,17Z)-Icosapentaenoyl-CoA; (7Z,10Z,13Z,16Z,19Z)-Docosapentaenoyl-CoA; (9Z,12Z,15Z,18Z,21Z)-Tetracosapentaenoyl-CoA; (6Z,9Z,12Z,15Z,18Z,21Z)-Tetracosahexaenoyl-CoA; (4Z,7Z,10Z,13Z,16Z,19Z)-Docosahexaenoyl-CoA; (7Z,10Z,13Z,16Z)-Docosatetraenoyl-CoA; (9Z,12Z,15Z,18Z)-Tetracosatetraenoyl-CoA; (6Z,9Z,12Z,15Z,18Z)-Tetracosapentaenoyl-CoA; (4Z,7Z,10Z,13Z,16Z)-Docosapentaenoyl-CoA; (11Z,14Z,17Z)-Icosatrienoyl-CoA; (11Z,14Z)-Icosadienoyl-CoA; (7Z,10Z,13Z,16Z,19Z)-Docosapentaenoic acid; Icosatrienoic acid; Icosadienoic acid; Icosenoic acid; Adrenic acid; Docosanoyl-CoA; Tetracosanoyl-CoA; Icosenoyl-CoA; Docosenoyl-CoA; Tetracosenoyl-CoA; (13Z,16Z)-Docosadienoic acid; (13Z,16Z)-Docosadienoyl-CoA; Ximenoyl-CoA; Palmitoleoyl-CoA; Cerotoyl-CoA; Montanoyl-CoA; (6Z,9Z)-Octadecadienoyl-CoA; (8Z,11Z)-Icosadienoyl-CoA; (5Z,8Z,11Z)-Icosatrienoyl-CoA; (7Z,10Z,13Z)-Docosatrienoyl-CoA; Sapienoyl-CoA; cis-Vaccenoyl-CoA; Paullinoyl-CoA; (11Z,14Z,17Z,20Z,23Z)-Hexacosapentaenoyl-CoA; (13Z,16Z,19Z,22Z,25Z)-Octacosapentaenoyl-CoA; (8Z,11Z,14Z,17Z,20Z,23Z)-Hexacosahexaenoyl-CoA; (10Z,13Z,16Z,19Z,22Z,25Z)-Octacosahexaenoyl-CoA; (11Z,14Z,17Z,20Z)-Hexacosatetraenoyl-CoA; (13Z,16Z,19Z,22Z)-Octacosatetraenoyl-CoA; (8Z,11Z,14Z,17Z,20Z)-Hexacosapentaenoyl-CoA; (10Z,13Z,16Z,19Z,22Z)-Octacosapentaenoyl-CoA; (6Z,9Z)-Hexadecadienoyl-CoA

This pathway is Biosynthesis of unsaturated fatty acids - Sphingopyxis sp. USTB-05.
KEGG pathway spus01040
Class: Metabolism > Lipid metabolism
